One subsystem of Recon205_20150128 (opencobra/cobratoolbox), a genome-scale metabolic model of Homo sapiens: 107 reactions and 29 genes (part 1 of 2).

1. 5-glutamyl-10FTHF transport, lysosomal
   10-formyltetrahydrofolate-[Glu](5) [cytosol] => 10-formyltetrahydrofolate-[Glu](5) [lysosome]

2. 6-glutamyl-10FTHF transport, lysosomal
   10-formyltetrahydrofolate-[Glu](6) [cytosol] => 10-formyltetrahydrofolate-[Glu](6) [lysosome]

3. 7-glutamyl-10FTHF transport, lysosomal
   10-formyltetrahydrofolate-[Glu](7) [cytosol] => 10-formyltetrahydrofolate-[Glu](7) [lysosome]

4. 10-Formyltetrahydrofolate lysosomal transport via diffusion
   10-Formyltetrahydrofolate [cytosol] <=> 10-Formyltetrahydrofolate [lysosome]

5. 5-glutamyl-DHF transport, lysosomal
   pentaglutamyl folate (DHF) [cytosol] => pentaglutamyl folate (DHF) [lysosome]
   Evidence: PMID 11375437
   Note: carrier-mediated transport - but which and how is unknown IT

6. 5-glutamyl-THF transport, lysosomal
   pentaglutamyl folate (THF) [cytosol] => pentaglutamyl folate (THF) [lysosome]
   Evidence: PMID 11375437
   Note: carrier-mediated transport - but which and how is unknown IT

7. 6-glutamyl-DHF transport, lysosomal
   hexaglutamyl folate (DHF) [cytosol] => hexaglutamyl folate (DHF) [lysosome]
   Evidence: PMID 11375437
   Note: carrier-mediated transport - but which and how is unknown IT

8. 6-glutamyl-THF transport, lysosomal
   hexaglutamyl folate (THF) [cytosol] => hexaglutamyl folate (THF) [lysosome]
   Evidence: PMID 11375437
   Note: carrier-mediated transport - but which and how is unknown IT

9. 7-glutamyl-DHF transport, lysosomal
   heptaglutamyl folate (DHF) [cytosol] => heptaglutamyl folate (DHF) [lysosome]
   Evidence: PMID 11375437
   Note: carrier-mediated transport - but which and how is unknown IT

10. 7-glutamyl-THF transport, lysosomal
   heptaglutamyl folate (THF) [cytosol] => heptaglutamyl folate (THF) [lysosome]
   Evidence: PMID 11375437
   Note: carrier-mediated transport - but which and how is unknown IT

11. 4-aminobutyrate reversible transport in via proton symport (lysosome)
   4-Aminobutanoate [lysosome] + H+ [lysosome] <=> H+ [cytosol] + 4-Aminobutanoate [cytosol]
   Genes: SLC36A1
   Evidence: PMID 11390972, 11959859

12. acgagbside hs intracellular transport
   alpha GalNAc globoside [cytosol] <=> alpha GalNAc globoside [lysosome]
   Evidence: PMID 15907394
   Note: unknown mechanism for transport - however must get to other intracellular compartments (e.g. lysosome for degradation) NJ

13. N-acetyl-galactosamine lysosomal efflux
   N-acetyl-D-galactosamine [lysosome] => N-acetyl-D-galactosamine [cytosol]
   Evidence: PMID 2784441, 3753439

14. N-acetyl-glucosamine lysosomal efflux
   N-acetyl-D-glucosamine [lysosome] => N-acetyl-D-glucosamine [cytosol]
   Evidence: PMID 2784441, 3753439

15. acgbgbside hs intracellular transport
   beta GalNAc globoside [cytosol] <=> beta GalNAc globoside [lysosome]
   Evidence: PMID 15907394
   Note: unknown mechanism for transport - however must get to other intracellular compartments (e.g. lysosome for degradation) NJ

16. N-acetylneuraminate transport into lysososme
   H+ [cytosol] + N-acetylneuraminate [cytosol] <=> H+ [lysosome] + N-acetylneuraminate [lysosome]
   Genes: SLC17A5
   Evidence: PMID 10581036, 2768261, 2768266
   Note: H symport into lysososome. See PMID: 2768261 and PMID: 10581036 ( for human evidence). Sialic acid storage disorders (due to transporter mutations) require import and export e.g. PMID: 2768266 NJ

17. adenine facilated transport from lysosome
   Adenine [lysosome] <=> Adenine [cytosol]
   Genes: SLC29A3
   Evidence: PMID 12838422, 15701636, 2925670

18. adenosine facilated transport from lysosome
   Adenosine [lysosome] <=> Adenosine [cytosol]
   Genes: SLC29A3
   Evidence: PMID 12838422, 15701636, 2925670

19. L-alanine reversible transport via proton symport (lysosome)
   H+ [lysosome] + L-alanine [lysosome] <=> H+ [cytosol] + L-alanine [cytosol]
   Genes: SLC36A1
   Evidence: PMID 11390972, 11959859

20. V-type ATPase, H+ transporting, lysosomal, EC 3.6.3.14
   H2O [cytosol] + ATP [cytosol] => ADP [cytosol] + phosphate [cytosol] + H+ [lysosome]
   Genes: (ATP6V0A4 and ATP6V0B and ATP6V0C and ATP6V0E1 and ATP6V0D2 or ATP6V0A4 and ATP6V0B and ATP6V0C and ATP6V0E1 and ATP6V0D1 or ATP6V0B and ATP6V0C and ATP6V0E1 and ATP6V0A1 and ATP6V0D2 or ATP6V0B and ATP6V0C and ATP6V0E1 and ATP6V0A1 and ATP6V0D1 or ATP6V0B and ATP6V0C and ATP6V0E1 and ATP6V0A4 and ATP6V0D2 or ATP6V0B and ATP6V0C and ATP6V0E1 and TCIRG1 and ATP6V0D1 or ATP6V0B and ATP6V0C and ATP6V0E1 and ATP6V0D2 and ATP6V0A4 or ATP6V0B and ATP6V0C and ATP6V0E1 and ATP6V0D1 and ATP6V0A2 or ATP6V0B and ATP6V0C and ATP6V0E1 and TCIRG1 and ATP6V0D2 or ATP6V0B and ATP6V0C and ATP6V0E1 and ATP6V0A4 and ATP6V0D1 or ATP6V0B and ATP6V0C and ATP6V0E1 and ATP6V0D2 and ATP6V0A2 or ATP6V0B and ATP6V0C and ATP6V0E1 and ATP6V0D1 and ATP6V0A4 or ATP6V0B and ATP6V0C and ATP6V0E1 and TCIRG1 and ATP6V0D2 or ATP6V0B and ATP6V0C and ATP6V0E1 and TCIRG1 and ATP6V0D1) and (ATP6V1D and ATP6V1F and ATP6V1E1 and ATP6V1C2 and ATP6V1A and ATP6V1H and ATP6V1G1 and ATP6V1B2 or ATP6V1D and ATP6V1F and ATP6V1G3 and ATP6V1C2 and ATP6V1B1 and ATP6V1E2 and ATP6V1H and ATP6V1A or ATP6V1D and ATP6V1H and ATP6V1F and ATP6V1G2 and ATP6V1E2 and ATP6V1A and ATP6V1B2 and ATP6V1C1 or ATP6V1D and ATP6V1F and ATP6V1C2 and ATP6V1G2 and ATP6V1A and ATP6V1E2 and ATP6V1H and ATP6V1B2 or ATP6V1D and ATP6V1F and ATP6V1G2 and ATP6V1H and ATP6V1E1 and ATP6V1C1 and ATP6V1A and ATP6V1B2 or ATP6V1D and ATP6V1H and ATP6V1F and ATP6V1G2 and ATP6V1E1 and ATP6V1A and ATP6V1C1 and ATP6V1B2 or ATP6V1D and ATP6V1H and ATP6V1F and ATP6V1G3 and ATP6V1E1 and ATP6V1B1 and ATP6V1A and ATP6V1C1 or ATP6V1D and ATP6V1F and ATP6V1C2 and ATP6V1E2 and ATP6V1G3 and ATP6V1H and ATP6V1A and ATP6V1B2 or ATP6V1D and ATP6V1F and ATP6V1G3 and ATP6V1E1 and ATP6V1B1 and ATP6V1A and ATP6V1H and ATP6V1C1 or ATP6V1D and ATP6V1F and ATP6V1H and ATP6V1E1 and ATP6V1C2 and ATP6V1G2 and ATP6V1B1 and ATP6V1A or ATP6V1D and ATP6V1F and ATP6V1G2 and ATP6V1C1 and ATP6V1A and ATP6V1E2 and ATP6V1H and ATP6V1B2 or ATP6V1D and ATP6V1H and ATP6V1F and ATP6V1A and ATP6V1E2 and ATP6V1G1 and ATP6V1C1 and ATP6V1B2 or ATP6V1D and ATP6V1H and ATP6V1F and ATP6V1G2 and ATP6V1C2 and ATP6V1B1 and ATP6V1E2 and ATP6V1A or ATP6V1D and ATP6V1F and ATP6V1G2 and ATP6V1B1 and ATP6V1E1 and ATP6V1C1 and ATP6V1A and ATP6V1H or ATP6V1D and ATP6V1F and ATP6V1E2 and ATP6V1G3 and ATP6V1H and ATP6V1A and ATP6V1B2 and ATP6V1C1 or ATP6V1D and ATP6V1H and ATP6V1F and ATP6V1G2 and ATP6V1E2 and ATP6V1C1 and ATP6V1A and ATP6V1B2 or ATP6V1D and ATP6V1F and ATP6V1H and ATP6V1E1 and ATP6V1B1 and ATP6V1A and ATP6V1G3 and ATP6V1C1 or ATP6V1D and ATP6V1H and ATP6V1F and ATP6V1G2 and ATP6V1E1 and ATP6V1C1 and ATP6V1B1 and ATP6V1A or ATP6V1D and ATP6V1F and ATP6V1E1 and ATP6V1A and ATP6V1H and ATP6V1G3 and ATP6V1C1 and ATP6V1B2 or ATP6V1D and ATP6V1H and ATP6V1F and ATP6V1G2 and ATP6V1B1 and ATP6V1E2 and ATP6V1C1 and ATP6V1A or ATP6V1D and ATP6V1F and ATP6V1G2 and ATP6V1E2 and ATP6V1H and ATP6V1A and ATP6V1B2 and ATP6V1C1 or ATP6V1D and ATP6V1H and ATP6V1F and ATP6V1B1 and ATP6V1A and ATP6V1E2 and ATP6V1G1 and ATP6V1C1 or ATP6V1D and ATP6V1H and ATP6V1F and ATP6V1G2 and ATP6V1B1 and ATP6V1E2 and ATP6V1C1 and ATP6V1A or ATP6V1D and ATP6V1F and ATP6V1G3 and ATP6V1C2 and ATP6V1B1 and ATP6V1A and ATP6V1E2 and ATP6V1H or ATP6V1D and ATP6V1F and ATP6V1C2 and ATP6V1B1 and ATP6V1E2 and ATP6V1G3 and ATP6V1H and ATP6V1A or ATP6V1D and ATP6V1F and ATP6V1G2 and ATP6V1B1 and ATP6V1H and ATP6V1E1 and ATP6V1A and ATP6V1C1 or ATP6V1D and ATP6V1H and ATP6V1F and ATP6V1G3 and ATP6V1E1 and ATP6V1C1 and ATP6V1A and ATP6V1B2 or ATP6V1D and ATP6V1H and ATP6V1F and ATP6V1G3 and ATP6V1E2 and ATP6V1A and ATP6V1B2 and ATP6V1C1 or ATP6V1D and ATP6V1F and ATP6V1G3 and ATP6V1E1 and ATP6V1A and ATP6V1H and ATP6V1C1 and ATP6V1B2 or ATP6V1D and ATP6V1H and ATP6V1F and ATP6V1B1 and ATP6V1E2 and ATP6V1G3 and ATP6V1C1 and ATP6V1A or ATP6V1D and ATP6V1F and ATP6V1E2 and ATP6V1G3 and ATP6V1H and ATP6V1C1 and ATP6V1A and ATP6V1B2 or ATP6V1D and ATP6V1F and ATP6V1C2 and ATP6V1G2 and ATP6V1B1 and ATP6V1E2 and ATP6V1H and ATP6V1A or ATP6V1D and ATP6V1H and ATP6V1F and ATP6V1G3 and ATP6V1E1 and ATP6V1C2 and ATP6V1A and ATP6V1B2 or ATP6V1D and ATP6V1H and ATP6V1F and ATP6V1C2 and ATP6V1A and ATP6V1E2 and ATP6V1G1 and ATP6V1B2 or ATP6V1D and ATP6V1F and ATP6V1C1 and ATP6V1G2 and ATP6V1A and ATP6V1E2 and ATP6V1H and ATP6V1B2 or ATP6V1D and ATP6V1F and ATP6V1G3 and ATP6V1B1 and ATP6V1E2 and ATP6V1H and ATP6V1C1 and ATP6V1A or ATP6V1D and ATP6V1H and ATP6V1F and ATP6V1E1 and ATP6V1G2 and ATP6V1B1 and ATP6V1A and ATP6V1C1 or ATP6V1D and ATP6V1F and ATP6V1H and ATP6V1G3 and ATP6V1E1 and ATP6V1C2 and ATP6V1A and ATP6V1B2 or ATP6V1D and ATP6V1H and ATP6V1F and ATP6V1E1 and ATP6V1C1 and ATP6V1A and ATP6V1G3 and ATP6V1B2 or ATP6V1D and ATP6V1H and ATP6V1F and ATP6V1G2 and ATP6V1E2 and ATP6V1C1 and ATP6V1A and ATP6V1B2 or ATP6V1D and ATP6V1F and ATP6V1G2 and ATP6V1H and ATP6V1E1 and ATP6V1A and ATP6V1B2 and ATP6V1C1 or ATP6V1D and ATP6V1F and ATP6V1G2 and ATP6V1E1 and ATP6V1C1 and ATP6V1A and ATP6V1H and ATP6V1B2 or ATP6V1D and ATP6V1F and ATP6V1G2 and ATP6V1E2 and ATP6V1H and ATP6V1A and ATP6V1B2 and ATP6V1C1 or ATP6V1D and ATP6V1F and ATP6V1G3 and ATP6V1E1 and ATP6V1C1 and ATP6V1A and ATP6V1H and ATP6V1B2 or ATP6V1D and ATP6V1F and ATP6V1G3 and ATP6V1E2 and ATP6V1H and ATP6V1C1 and ATP6V1A and ATP6V1B2 or ATP6V1D and ATP6V1F and ATP6V1E1 and ATP6V1C1 and ATP6V1A and ATP6V1H and ATP6V1G1 and ATP6V1B2 or ATP6V1D and ATP6V1F and ATP6V1G2 and ATP6V1B1 and ATP6V1H and ATP6V1E1 and ATP6V1C1 and ATP6V1A or ATP6V1D and ATP6V1F and ATP6V1E1 and ATP6V1C2 and ATP6V1A and ATP6V1H and ATP6V1G3 and ATP6V1B2 or ATP6V1D and ATP6V1H and ATP6V1F and ATP6V1E1 and ATP6V1C2 and ATP6V1A and ATP6V1G1 and ATP6V1B2 or ATP6V1D and ATP6V1F and ATP6V1G3 and ATP6V1B1 and ATP6V1E2 and ATP6V1H and ATP6V1A and ATP6V1C1 or ATP6V1D and ATP6V1F and ATP6V1H and ATP6V1G3 and ATP6V1E1 and ATP6V1B1 and ATP6V1A and ATP6V1C1 or ATP6V1D and ATP6V1F and ATP6V1H and ATP6V1E1 and ATP6V1A and ATP6V1G3 and ATP6V1C1 and ATP6V1B2 or ATP6V1D and ATP6V1F and ATP6V1A and ATP6V1E2 and ATP6V1H and ATP6V1G1 and ATP6V1C1 and ATP6V1B2 or ATP6V1D and ATP6V1F and ATP6V1G2 and ATP6V1B1 and ATP6V1E2 and ATP6V1H and ATP6V1C1 and ATP6V1A or ATP6V1D and ATP6V1F and ATP6V1H and ATP6V1G3 and ATP6V1E1 and ATP6V1C1 and ATP6V1B1 and ATP6V1A or ATP6V1D and ATP6V1H and ATP6V1F and ATP6V1E1 and ATP6V1C2 and ATP6V1G2 and ATP6V1A and ATP6V1B2 or ATP6V1D and ATP6V1F and ATP6V1G2 and ATP6V1B1 and ATP6V1H and ATP6V1E1 and ATP6V1A and ATP6V1C1 or ATP6V1D and ATP6V1F and ATP6V1C2 and ATP6V1A and ATP6V1E2 and ATP6V1H and ATP6V1G1 and ATP6V1B2 or ATP6V1D and ATP6V1H and ATP6V1F and ATP6V1E1 and ATP6V1C1 and ATP6V1A and ATP6V1G1 and ATP6V1B2 or ATP6V1D and ATP6V1H and ATP6V1F and ATP6V1B1 and ATP6V1G3 and ATP6V1E1 and ATP6V1C1 and ATP6V1A or ATP6V1D and ATP6V1H and ATP6V1F and ATP6V1C1 and ATP6V1B1 and ATP6V1A and ATP6V1E2 and ATP6V1G1 or ATP6V1D and ATP6V1F and ATP6V1E1 and ATP6V1C2 and ATP6V1B1 and ATP6V1A and ATP6V1H and ATP6V1G3 or ATP6V1D and ATP6V1H and ATP6V1F and ATP6V1G2 and ATP6V1B1 and ATP6V1E2 and ATP6V1A and ATP6V1C1 or ATP6V1D and ATP6V1H and ATP6V1F and ATP6V1C2 and ATP6V1B1 and ATP6V1A and ATP6V1E2 and ATP6V1G1 or ATP6V1D and ATP6V1F and ATP6V1H and ATP6V1E1 and ATP6V1C2 and ATP6V1A and ATP6V1G3 and ATP6V1B2 or ATP6V1D and ATP6V1F and ATP6V1C2 and ATP6V1A and ATP6V1E2 and ATP6V1H and ATP6V1G3 and ATP6V1B2 or ATP6V1D and ATP6V1F and ATP6V1G2 and ATP6V1H and ATP6V1E1 and ATP6V1A and ATP6V1B2 and ATP6V1C1 or ATP6V1D and ATP6V1F and ATP6V1G2 and ATP6V1H and ATP6V1E1 and ATP6V1C2 and ATP6V1A and ATP6V1B2 or ATP6V1D and ATP6V1F and ATP6V1G3 and ATP6V1C2 and ATP6V1A and ATP6V1E2 and ATP6V1H and ATP6V1B2 or ATP6V1D and ATP6V1F and ATP6V1E1 and ATP6V1C1 and ATP6V1A and ATP6V1H and ATP6V1G3 and ATP6V1B2 or ATP6V1D and ATP6V1H and ATP6V1F and ATP6V1G3 and ATP6V1B1 and ATP6V1E2 and ATP6V1C1 and ATP6V1A or ATP6V1D and ATP6V1F and ATP6V1H and ATP6V1C2 and ATP6V1B1 and ATP6V1A and ATP6V1E2 and ATP6V1G1 or ATP6V1D and ATP6V1H and ATP6V1F and ATP6V1E2 and ATP6V1G3 and ATP6V1A and ATP6V1B2 and ATP6V1C1 or ATP6V1D and ATP6V1H and ATP6V1F and ATP6V1C2 and ATP6V1E2 and ATP6V1G3 and ATP6V1A and ATP6V1B2 or ATP6V1D and ATP6V1F and ATP6V1B1 and ATP6V1G1 and ATP6V1H and ATP6V1E1 and ATP6V1C1 and ATP6V1A or ATP6V1D and ATP6V1H and ATP6V1F and ATP6V1E1 and ATP6V1C1 and ATP6V1B1 and ATP6V1A and ATP6V1G1 or ATP6V1D and ATP6V1F and ATP6V1G2 and ATP6V1B1 and ATP6V1A and ATP6V1E2 and ATP6V1H and ATP6V1C1 or ATP6V1D and ATP6V1F and ATP6V1H and ATP6V1G3 and ATP6V1E1 and ATP6V1C2 and ATP6V1B1 and ATP6V1A or ATP6V1D and ATP6V1F and ATP6V1B1 and ATP6V1G1 and ATP6V1H and ATP6V1E1 and ATP6V1A and ATP6V1C1 or ATP6V1D and ATP6V1F and ATP6V1G1 and ATP6V1H and ATP6V1E1 and ATP6V1A and ATP6V1B2 and ATP6V1C1 or ATP6V1D and ATP6V1F and ATP6V1E1 and ATP6V1C2 and ATP6V1B1 and ATP6V1A and ATP6V1H and ATP6V1G1 or ATP6V1D and ATP6V1H and ATP6V1F and ATP6V1G2 and ATP6V1C2 and ATP6V1E2 and ATP6V1A and ATP6V1B2 or ATP6V1D and ATP6V1F and ATP6V1E1 and ATP6V1C2 and ATP6V1G2 and ATP6V1B1 and ATP6V1A and ATP6V1H or ATP6V1D and ATP6V1F and ATP6V1B1 and ATP6V1E2 and ATP6V1G3 and ATP6V1H and ATP6V1A and ATP6V1C1 or ATP6V1D and ATP6V1F and ATP6V1B1 and ATP6V1G3 and ATP6V1E1 and ATP6V1C1 and ATP6V1A and ATP6V1H or ATP6V1D and ATP6V1H and ATP6V1F and ATP6V1G3 and ATP6V1C2 and ATP6V1B1 and ATP6V1E2 and ATP6V1A or ATP6V1D and ATP6V1H and ATP6V1F and ATP6V1E1 and ATP6V1B1 and ATP6V1A and ATP6V1G3 and ATP6V1C1 or ATP6V1D and ATP6V1H and ATP6V1F and ATP6V1G3 and ATP6V1E2 and ATP6V1C1 and ATP6V1A and ATP6V1B2 or ATP6V1D and ATP6V1F and ATP6V1E1 and ATP6V1B1 and ATP6V1A and ATP6V1H and ATP6V1G1 and ATP6V1C1 or ATP6V1D and ATP6V1F and ATP6V1G2 and ATP6V1C2 and ATP6V1B1 and ATP6V1E2 and ATP6V1H and ATP6V1A or ATP6V1D and ATP6V1F and ATP6V1H and ATP6V1E1 and ATP6V1C1 and ATP6V1A and ATP6V1G3 and ATP6V1B2 or ATP6V1D and ATP6V1F and ATP6V1C2 and ATP6V1G2 and ATP6V1E2 and ATP6V1H and ATP6V1A and ATP6V1B2 or ATP6V1D and ATP6V1F and ATP6V1G2 and ATP6V1B1 and ATP6V1E2 and ATP6V1H and ATP6V1A and ATP6V1C1 or ATP6V1D and ATP6V1H and ATP6V1F and ATP6V1E1 and ATP6V1A and ATP6V1G1 and ATP6V1C1 and ATP6V1B2 or ATP6V1D and ATP6V1F and ATP6V1G2 and ATP6V1B1 and ATP6V1A and ATP6V1E2 and ATP6V1H and ATP6V1C1 or ATP6V1D and ATP6V1F and ATP6V1G2 and ATP6V1B1 and ATP6V1H and ATP6V1E1 and ATP6V1C1 and ATP6V1A or ATP6V1D and ATP6V1H and ATP6V1F and ATP6V1G2 and ATP6V1E1 and ATP6V1C1 and ATP6V1A and ATP6V1B2 or ATP6V1D and ATP6V1F and ATP6V1G2 and ATP6V1H and ATP6V1E1 and ATP6V1C1 and ATP6V1A and ATP6V1B2 or ATP6V1D and ATP6V1F and ATP6V1G3 and ATP6V1C1 and ATP6V1A and ATP6V1E2 and ATP6V1H and ATP6V1B2 or ATP6V1D and ATP6V1H and ATP6V1F and ATP6V1G3 and ATP6V1E1 and ATP6V1A and ATP6V1C1 and ATP6V1B2 or ATP6V1D and ATP6V1F and ATP6V1G2 and ATP6V1C2 and ATP6V1A and ATP6V1E2 and ATP6V1H and ATP6V1B2 or ATP6V1D and ATP6V1F and ATP6V1G3 and ATP6V1E2 and ATP6V1H and ATP6V1A and ATP6V1B2 and ATP6V1C1 or ATP6V1D and ATP6V1F and ATP6V1G2 and ATP6V1E1 and ATP6V1A and ATP6V1H and ATP6V1B2 and ATP6V1C1 or ATP6V1D and ATP6V1F and ATP6V1G2 and ATP6V1B1 and ATP6V1E1 and ATP6V1A and ATP6V1H and ATP6V1C1 or ATP6V1D and ATP6V1F and ATP6V1H and ATP6V1C2 and ATP6V1A and ATP6V1E2 and ATP6V1G1 and ATP6V1B2 or ATP6V1D and ATP6V1F and ATP6V1G3 and ATP6V1C1 and ATP6V1B1 and ATP6V1A and ATP6V1E2 and ATP6V1H or ATP6V1D and ATP6V1H and ATP6V1F and ATP6V1G2 and ATP6V1B1 and ATP6V1E2 and ATP6V1A and ATP6V1C1 or ATP6V1D and ATP6V1F and ATP6V1G3 and ATP6V1A and ATP6V1E2 and ATP6V1H and ATP6V1C1 and ATP6V1B2 or ATP6V1D and ATP6V1F and ATP6V1G3 and ATP6V1E1 and ATP6V1C1 and ATP6V1B1 and ATP6V1A and ATP6V1H or ATP6V1D and ATP6V1H and ATP6V1F and ATP6V1G3 and ATP6V1E1 and ATP6V1C2 and ATP6V1B1 and ATP6V1A or ATP6V1D and ATP6V1F and ATP6V1H and ATP6V1G3 and ATP6V1E1 and ATP6V1A and ATP6V1C1 and ATP6V1B2 or ATP6V1D and ATP6V1H and ATP6V1F and ATP6V1G2 and ATP6V1E2 and ATP6V1A and ATP6V1B2 and ATP6V1C1 or ATP6V1D and ATP6V1F and ATP6V1H and ATP6V1B1 and ATP6V1A and ATP6V1E2 and ATP6V1G1 and ATP6V1C1 or ATP6V1D and ATP6V1F and ATP6V1H and ATP6V1G3 and ATP6V1E1 and ATP6V1C1 and ATP6V1A and ATP6V1B2 or ATP6V1D and ATP6V1F and ATP6V1E1 and ATP6V1C2 and ATP6V1G2 and ATP6V1A and ATP6V1H and ATP6V1B2 or ATP6V1D and ATP6V1F and ATP6V1C1 and ATP6V1G2 and ATP6V1B1 and ATP6V1A and ATP6V1E2 and ATP6V1H or ATP6V1D and ATP6V1H and ATP6V1F and ATP6V1G3 and ATP6V1C2 and ATP6V1E2 and ATP6V1A and ATP6V1B2 or ATP6V1D and ATP6V1F and ATP6V1H and ATP6V1E1 and ATP6V1C2 and ATP6V1B1 and ATP6V1A and ATP6V1G3 or ATP6V1D and ATP6V1H and ATP6V1F and ATP6V1E1 and ATP6V1C2 and ATP6V1B1 and ATP6V1A and ATP6V1G1 or ATP6V1D and ATP6V1F and ATP6V1C1 and ATP6V1A and ATP6V1E2 and ATP6V1H and ATP6V1G3 and ATP6V1B2 or ATP6V1D and ATP6V1F and ATP6V1E1 and ATP6V1A and ATP6V1H and ATP6V1G1 and ATP6V1C1 and ATP6V1B2 or ATP6V1D and ATP6V1H and ATP6V1F and ATP6V1G2 and ATP6V1E1 and ATP6V1B1 and ATP6V1A and ATP6V1C1 or ATP6V1D and ATP6V1F and ATP6V1G2 and ATP6V1H and ATP6V1E1 and ATP6V1C2 and ATP6V1B1 and ATP6V1A or ATP6V1D and ATP6V1F and ATP6V1C1 and ATP6V1A and ATP6V1E2 and ATP6V1H and ATP6V1G1 and ATP6V1B2 or ATP6V1D and ATP6V1F and ATP6V1B1 and ATP6V1A and ATP6V1E2 and ATP6V1H and ATP6V1G1 and ATP6V1C1 or ATP6V1D and ATP6V1F and ATP6V1G2 and ATP6V1E2 and ATP6V1H and ATP6V1C1 and ATP6V1A and ATP6V1B2 or ATP6V1D and ATP6V1H and ATP6V1F and ATP6V1E1 and ATP6V1C2 and ATP6V1G2 and ATP6V1B1 and ATP6V1A or ATP6V1D and ATP6V1H and ATP6V1F and ATP6V1E2 and ATP6V1G3 and ATP6V1C1 and ATP6V1A and ATP6V1B2 or ATP6V1D and ATP6V1F and ATP6V1E1 and ATP6V1B1 and ATP6V1A and ATP6V1H and ATP6V1G3 and ATP6V1C1 or ATP6V1D and ATP6V1H and ATP6V1F and ATP6V1C1 and ATP6V1A and ATP6V1E2 and ATP6V1G1 and ATP6V1B2 or ATP6V1D and ATP6V1F and ATP6V1G2 and ATP6V1E1 and ATP6V1C1 and ATP6V1A and ATP6V1H and ATP6V1B2 or ATP6V1D and ATP6V1F and ATP6V1G1 and ATP6V1H and ATP6V1E1 and ATP6V1C1 and ATP6V1A and ATP6V1B2 or ATP6V1D and ATP6V1H and ATP6V1F and ATP6V1E1 and ATP6V1C1 and ATP6V1G2 and ATP6V1B1 and ATP6V1A or ATP6V1D and ATP6V1F and ATP6V1G3 and ATP6V1B1 and ATP6V1A and ATP6V1E2 and ATP6V1H and ATP6V1C1 or ATP6V1D and ATP6V1F and ATP6V1G3 and ATP6V1E1 and ATP6V1C2 and ATP6V1A and ATP6V1H and ATP6V1B2 or ATP6V1D and ATP6V1F and ATP6V1G2 and ATP6V1A and ATP6V1E2 and ATP6V1H and ATP6V1C1 and ATP6V1B2 or ATP6V1D and ATP6V1F and ATP6V1G2 and ATP6V1C2 and ATP6V1E2 and ATP6V1H and ATP6V1A and ATP6V1B2 or ATP6V1D and ATP6V1F and ATP6V1H and ATP6V1C1 and ATP6V1B1 and ATP6V1A and ATP6V1E2 and ATP6V1G1 or ATP6V1D and ATP6V1H and ATP6V1F and ATP6V1E1 and ATP6V1C2 and ATP6V1A and ATP6V1G3 and ATP6V1B2 or ATP6V1D and ATP6V1H and ATP6V1F and ATP6V1C2 and ATP6V1G2 and ATP6V1B1 and ATP6V1E2 and ATP6V1A or ATP6V1D and ATP6V1F and ATP6V1G2 and ATP6V1E1 and ATP6V1A and ATP6V1H and ATP6V1B2 and ATP6V1C1 or ATP6V1D and ATP6V1F and ATP6V1G2 and ATP6V1C2 and ATP6V1B1 and ATP6V1A and ATP6V1E2 and ATP6V1H or ATP6V1D and ATP6V1F and ATP6V1H and ATP6V1E1 and ATP6V1C2 and ATP6V1A and ATP6V1G1 and ATP6V1B2 or ATP6V1D and ATP6V1F and ATP6V1C2 and ATP6V1G2 and ATP6V1B1 and ATP6V1A and ATP6V1E2 and ATP6V1H or ATP6V1D and ATP6V1H and ATP6V1F and ATP6V1C2 and ATP6V1G2 and ATP6V1E2 and ATP6V1A and ATP6V1B2 or ATP6V1D and ATP6V1F and ATP6V1B1 and ATP6V1E2 and ATP6V1G3 and ATP6V1H and ATP6V1C1 and ATP6V1A or ATP6V1D and ATP6V1F and ATP6V1H and ATP6V1E1 and ATP6V1C2 and ATP6V1G2 and ATP6V1A and ATP6V1B2 or ATP6V1D and ATP6V1F and ATP6V1G2 and ATP6V1E1 and ATP6V1C2 and ATP6V1B1 and ATP6V1A and ATP6V1H or ATP6V1D and ATP6V1H and ATP6V1F and ATP6V1E1 and ATP6V1C1 and ATP6V1G2 and ATP6V1A and ATP6V1B2 or ATP6V1D and ATP6V1F and ATP6V1H and ATP6V1A and ATP6V1E2 and ATP6V1G1 and ATP6V1C1 and ATP6V1B2 or ATP6V1D and ATP6V1F and ATP6V1G2 and ATP6V1E2 and ATP6V1H and ATP6V1C1 and ATP6V1A and ATP6V1B2 or ATP6V1D and ATP6V1F and ATP6V1G2 and ATP6V1B1 and ATP6V1E2 and ATP6V1H and ATP6V1A and ATP6V1C1 or ATP6V1D and ATP6V1F and ATP6V1G2 and ATP6V1B1 and ATP6V1E2 and ATP6V1H and ATP6V1C1 and ATP6V1A or ATP6V1D and ATP6V1F and ATP6V1C1 and ATP6V1B1 and ATP6V1A and ATP6V1E2 and ATP6V1H and ATP6V1G3 or ATP6V1D and ATP6V1F and ATP6V1G2 and ATP6V1E1 and ATP6V1C2 and ATP6V1A and ATP6V1H and ATP6V1B2 or ATP6V1D and ATP6V1F and ATP6V1H and ATP6V1C1 and ATP6V1A and ATP6V1E2 and ATP6V1G1 and ATP6V1B2 or ATP6V1D and ATP6V1F and ATP6V1G3 and ATP6V1C2 and ATP6V1E2 and ATP6V1H and ATP6V1A and ATP6V1B2 or ATP6V1D and ATP6V1F and ATP6V1C1 and ATP6V1B1 and ATP6V1A and ATP6V1E2 and ATP6V1H and ATP6V1G1 or ATP6V1D and ATP6V1F and ATP6V1E1 and ATP6V1C1 and ATP6V1B1 and ATP6V1A and ATP6V1H and ATP6V1G1 or ATP6V1D and ATP6V1H and ATP6V1F and ATP6V1G2 and ATP6V1E1 and ATP6V1C2 and ATP6V1B1 and ATP6V1A or ATP6V1D and ATP6V1F and ATP6V1C2 and ATP6V1B1 and ATP6V1A and ATP6V1E2 and ATP6V1H and ATP6V1G1 or ATP6V1D and ATP6V1F and ATP6V1G3 and ATP6V1E1 and ATP6V1C2 and ATP6V1B1 and ATP6V1A and ATP6V1H or ATP6V1D and ATP6V1F and ATP6V1G2 and ATP6V1B1 and ATP6V1E1 and ATP6V1A and ATP6V1H and ATP6V1C1 or ATP6V1D and ATP6V1H and ATP6V1F and ATP6V1E1 and ATP6V1G2 and ATP6V1A and ATP6V1C1 and ATP6V1B2 or ATP6V1D and ATP6V1H and ATP6V1F and ATP6V1B1 and ATP6V1E2 and ATP6V1G3 and ATP6V1A and ATP6V1C1 or ATP6V1D and ATP6V1F and ATP6V1G2 and ATP6V1A and ATP6V1E2 and ATP6V1H and ATP6V1C1 and ATP6V1B2 or ATP6V1D and ATP6V1H and ATP6V1F and ATP6V1C2 and ATP6V1B1 and ATP6V1E2 and ATP6V1G3 and ATP6V1A or ATP6V1D and ATP6V1H and ATP6V1F and ATP6V1G3 and ATP6V1B1 and ATP6V1E2 and ATP6V1A and ATP6V1C1 or ATP6V1D and ATP6V1F and ATP6V1A and ATP6V1E2 and ATP6V1H and ATP6V1G3 and ATP6V1C1 and ATP6V1B2 or ATP6V1D and ATP6V1F and ATP6V1G2 and ATP6V1C1 and ATP6V1B1 and ATP6V1A and ATP6V1E2 and ATP6V1H or ATP6V1D and ATP6V1H and ATP6V1F and ATP6V1E1 and ATP6V1C2 and ATP6V1B1 and ATP6V1A and ATP6V1G3 or ATP6V1D and ATP6V1H and ATP6V1F and ATP6V1E1 and ATP6V1B1 and ATP6V1A and ATP6V1G1 and ATP6V1C1 or ATP6V1D and ATP6V1H and ATP6V1F and ATP6V1E1 and ATP6V1A and ATP6V1G3 and ATP6V1C1 and ATP6V1B2 or ATP6V1D and ATP6V1F and ATP6V1H and ATP6V1E1 and ATP6V1C2 and ATP6V1B1 and ATP6V1A and ATP6V1G1 or ATP6V1D and ATP6V1F and ATP6V1B1 and ATP6V1A and ATP6V1E2 and ATP6V1H and ATP6V1G3 and ATP6V1C1 or ATP6V1D and ATP6V1F and ATP6V1C2 and ATP6V1B1 and ATP6V1A and ATP6V1E2 and ATP6V1H and ATP6V1G3 or ATP6V1D and ATP6V1H and ATP6V1F and ATP6V1G3 and ATP6V1E1 and ATP6V1C1 and ATP6V1B1 and ATP6V1A or ATP6V1D and ATP6V1F and ATP6V1G2 and ATP6V1B1 and ATP6V1E1 and ATP6V1C1 and ATP6V1A and ATP6V1H or ATP6V1D and ATP6V1H and ATP6V1F and ATP6V1G2 and ATP6V1E1 and ATP6V1C2 and ATP6V1A and ATP6V1B2 or ATP6V1D and ATP6V1F and ATP6V1B1 and ATP6V1G3 and ATP6V1H and ATP6V1E1 and ATP6V1C1 and ATP6V1A)
   Evidence: PMID 10224039, 12628346

Subsystem: Transport, lysosomal